One subsystem of GCA_900106755.1 (dienerlab/2026_strain_course), a genome-scale metabolic model of an organism or community that the file does not name: 12 reactions and 3 genes.

- Phosphate + Adenosine <=> Adenine + Ribose 1-phosphate in the cytosol. Adenosine:phosphate alpha-D-ribosyltransferase (EC 2.4.2.1), encoded by FNNN01000014_1_108 or FNNN01000041_1_10.
- Phosphate + Deoxyadenosine <=> Adenine + deoxyribose-1-phosphate in the cytosol. Deoxyadenosine:orthophosphate ribosyltransferase (EC 2.4.2.1), encoded by FNNN01000014_1_108 or FNNN01000041_1_10.
- Phosphate + Deoxyguanosine <=> Guanine + deoxyribose-1-phosphate in the cytosol. Deoxyguanosine:orthophosphate ribosyltransferase (EC 2.4.2.1), encoded by FNNN01000014_1_108 or FNNN01000041_1_10.
- Phosphate + Guanosine <=> Ribose 1-phosphate + Guanine in the cytosol. guanosine:phosphate alpha-D-ribosyltransferase (EC 2.4.2.1), encoded by FNNN01000014_1_108 or FNNN01000041_1_10.
- Phosphate + Inosine <=> Ribose 1-phosphate + HYXN in the cytosol. inosine:phosphate alpha-D-ribosyltransferase (EC 2.4.2.1), encoded by FNNN01000014_1_108 or FNNN01000041_1_10.
- Phosphate + Deoxyinosine <=> HYXN + deoxyribose-1-phosphate in the cytosol. Deoxyinosine:orthophosphate ribosyltransferase (EC 2.4.2.1), encoded by FNNN01000014_1_108 or FNNN01000041_1_10.
- Phosphate + Deoxyuridine <=> Uracil + deoxyribose-1-phosphate in the cytosol. deoxyuridine:orthophosphate 2-deoxy-D-ribosyltransferase (EC 2.4.2.1), encoded by FNNN01000014_1_108 or FNNN01000041_1_10.
- Phosphate + Nebularine <=> Ribose 1-phosphate + Purine in the cytosol. purine-nucleoside:phosphate ribosyltransferase (EC 2.4.2.1), encoded by FNNN01000014_1_108 or FNNN01000041_1_10.
- Chorismate => Prephenate in the cytosol. Chorismate pyruvatemutase (EC 5.4.99.5), encoded by FNNN01000001_1_255.
- Phosphate + N-Ribosylnicotinamide => H+ + Ribose 1-phosphate + Nicotinamide in the cytosol. N-Ribosylnicotinamide:orthophosphate ribosyltransferase (EC 2.4.2.1), encoded by FNNN01000014_1_108 or FNNN01000041_1_10.
- Phosphate + Nicotinate D-ribonucleoside => H+ + Ribose 1-phosphate + Niacin in the cytosol. Nicotinate D-ribonucleoside:orthophosphate ribosyltransferase (EC 2.4.2.1), encoded by FNNN01000014_1_108 or FNNN01000041_1_10.
- Phosphate + Xanthosine => Ribose 1-phosphate + XAN in the cytosol. Xanthosine:orthophosphate ribosyltransferase (EC 2.4.2.1), encoded by FNNN01000014_1_108 or FNNN01000041_1_10.

Subsystem: salinosporamide A biosynthesis